AGORA2 Escherichia coli EPECa14: Glycine, serine, alanine, and threonine metabolism
Organism: Escherichia coli EPECa14
23 reactions and 36 genes.

1. Aminoacetone:Oxygen Oxidoreductase (Deaminating) (Flavin-Containing), EC 1.4.3.21, 1.4.3.4, 1.4.3.6
   ammonioacetone + H2O + O2 => Hydrogen peroxide + methylglyoxal + Ammonium  (cytosol)
   Genes: ECEPECA14_RS21595

2. aspartate kinase, irreversible
   L-aspartate + ATP => 4-Phospho-L-aspartate + ADP  (cytosol)
   Genes: 670893.4.2430.peg or 670893.4.372.peg or 670893.4.3931.peg

3. aspartate-semialdehyde dehydrogenase, EC 1.2.1.11
   L-Aspartate 4-semialdehyde + NADP+ + phosphate <=> 4-Phospho-L-aspartate + H+ + NADPH  (cytosol)
   Genes: 670893.4.1618_2.peg or 670893.4.3801_2.peg

4. choline dehydrogenase, EC 1.1.1.-, 1.1.1.1
   Choline + NAD+ => betaine aldehyde + H+ + NADH  (cytosol)
   Genes: WP_000737339.1 or WP_001345756.1 or ECEPECA14_RS22560 or ECEPECA14_RS04740 or ECEPECA14_RS24940 or ECEPECA14_RS22010 or ECEPECA14_RS14010

5. betaine-aldehyde dehydrogenase, EC 1.2.1.8
   betaine aldehyde + H2O + NAD+ => glycine betaine + 2 H+ + NADH  (cytosol)
   Genes: ECEPECA14_RS24850

6. betaine-aldehyde dehydrogenase, EC 1.2.1.8
   betaine aldehyde + H2O + NADP+ => glycine betaine + 2 H+ + NADPH  (cytosol)
   Genes: ECEPECA14_RS24850

7. homoserine dehydrogenase (NADH), EC 1.1.1.3
   L-homoserine + NAD+ <=> L-Aspartate 4-semialdehyde + H+ + NADH  (cytosol)
   Genes: 670893.4.372_1.peg or 670893.4.3931_1.peg

8. homoserine dehydrogenase (NADPH), EC 1.1.1.3
   L-homoserine + NADP+ <=> L-Aspartate 4-semialdehyde + H+ + NADPH  (cytosol)
   Genes: 670893.4.372.peg or 670893.4.3931.peg

9. homoserine kinase, EC 2.7.1.39
   ATP + L-homoserine => ADP + H+ + O-phosphonato-L-homoserine(2-)  (cytosol)
   Genes: 670893.4.371_6.peg

10. Threonine Synthase, EC 4.2.3.1
   H2O + O-phosphonato-L-homoserine(2-) => phosphate + L-threonine  (cytosol)
   Genes: 670893.4.370.peg

11. Threonine aldolase
   L-threonine => Acetaldehyde + Glycine  (cytosol)
   Genes: 670893.4.2227.peg

12. glycine-cleavage complex, EC 1.4.4.2
   Glycine + H+ + Lipoylprotein => S-Aminomethyldihydrolipoylprotein + CO2  (cytosol)
   Genes: ECEPECA14_RS10835

13. glycine cleavage complex, EC 2.1.2.10
   S-Aminomethyldihydrolipoylprotein + 5,6,7,8-Tetrahydrofolate => Dihydrolipolprotein + 5,10-Methylenetetrahydrofolate + Ammonium  (cytosol)
   Genes: (ECEPECA14_RS10825 and ECEPECA14_RS10830) or (WP_001028614.1 or ECEPECA14_RS17300)

14. glycine-cleavage complex, EC 1.8.1.4
   Dihydrolipolprotein + NAD+ => H+ + Lipoylprotein + NADH  (cytosol)
   Genes: ECEPECA14_RS23815 or (ECEPECA14_RS10830 and ECEPECA14_RS10835) or unknown genes and ECEPECA14_RS10830)

15. Glycine Hydroxymethyltransferase, Reversible, EC 2.1.2.1
   L-serine + 5,6,7,8-Tetrahydrofolate <=> Glycine + H2O + 5,10-Methylenetetrahydrofolate  (cytosol)
   Genes: 670893.4.1906.peg

16. glycine C-acetyltransferase, EC 2.3.1.29
   Acetyl-CoA + Glycine <=> L-2-amino-3-oxobutanoic acid + CoA  (cytosol)
   Genes: 670893.4.2583_4.peg

17. L-threonine dehydrogenase, EC 1.1.1.103
   NAD+ + L-threonine => L-2-amino-3-oxobutanoic acid + H+ + NADH  (cytosol)
   Genes: 670893.4.2582.peg

18. L-Threonine Deaminase, EC 4.3.1.19
   L-threonine => 2-Oxobutanoate + Ammonium  (cytosol)
   Genes: 670893.4.2757_3.peg or 670893.4.3481_2.peg

19. O-carbamoyl-L-serine ammonia-lyase (decarboxylating; pyruvate-forming)
   H2O + H+ + O-Carbamoyl-L-serine <=> CO2 + 2 Ammonium + Pyruvate  (cytosol)
   Genes: WP_000626410.1

20. 3-Phospho-D-glycerateNAD+ 2-oxidoreductase, EC 1.1.1.95
   3-Phospho-D-glycerate + NAD+ <=> 3-phosphonatooxypyruvate(3-) + H+ + NADH  (cytosol)
   Genes: 670893.4.3151.peg

21. Phosphoserine Transaminase, EC 2.6.1.52
   3-phosphonatooxypyruvate(3-) + L-glutamate => 2-Oxoglutarate + O-Phospho-L-serine  (cytosol)
   Genes: 670893.4.946_2.peg

22. Phosphoserine Phosphatase (L-Serine), EC 3.1.3.3
   H2O + O-Phospho-L-serine => phosphate + L-serine  (cytosol)
   Genes: 670893.4.388_4.peg

23. d_Serine deaminase, EC 4.3.1.18
   D-serine => Ammonium + Pyruvate  (cytosol)
   Genes: WP_000426465.1 or ECEPECA14_RS17935

Genes: ECEPECA14_RS21595, 670893.4.1618_2.peg, 670893.4.3801_2.peg, 670893.4.2430.peg, 670893.4.372.peg, 670893.4.3931.peg, ECEPECA14_RS24850, WP_000737339.1, WP_001345756.1, ECEPECA14_RS22560, ECEPECA14_RS04740, ECEPECA14_RS24940, ECEPECA14_RS22010, ECEPECA14_RS14010, ECEPECA14_RS10835, ECEPECA14_RS10825, ECEPECA14_RS10830, WP_001028614.1, ECEPECA14_RS17300, ECEPECA14_RS23815, 670893.4.1906.peg, 670893.4.2583_4.peg, 670893.4.372_1.peg, 670893.4.3931_1.peg, 670893.4.371_6.peg, WP_000626410.1, 670893.4.3151.peg, 670893.4.946_2.peg, 670893.4.388_4.peg, WP_000426465.1, ECEPECA14_RS17935, 670893.4.2227.peg, 670893.4.2582.peg, 670893.4.2757_3.peg, 670893.4.3481_2.peg, 670893.4.370.peg